Propanoate metabolism in Geobacter sulfurreducens PCA
Subsystem of KBase model GCF_000007985.2, a genome-scale metabolic model of Geobacter sulfurreducens PCA. It holds 3 reactions and 4 genes.
The model file names no subsystems; reactions are grouped by the subsystem or pathway that their identifiers have in BiGG, VMH, KEGG or MetaCyc, so a group may be only a fragment of its pathway.

1. propanoyl-CoA:formate C-propanoyltransferase, EC 2.3.1.-, 2.3.1.54
   CoA + 2-Oxobutyrate ⇌ Formate + Propionyl-CoA  (cytosol)
   Genes: GSU2101

2. propanoyl-CoA:phosphate propanoyltransferase, EC 2.3.1.-, 2.3.1.222, 2.3.1.8
   Phosphate + Propionyl-CoA ⇌ CoA + Propionyl phosphate  (cytosol)
   Genes: GSU2706

3. ATP:propanoate phosphotransferase, EC 2.7.2.1, 2.7.2.15
   ATP + Propionate ⇌ ADP + Propionyl phosphate  (cytosol)
   Genes: GSU2707 and GSU3448